Model Exported from COBRA Toolbox (hongzhonglu/yeast_GEM_multi_omics_analysis): Transport [c, vm]
Organism: Saccharomyces cerevisiae S288C
14 reactions and 1 gene.

- H2O (s_0803) ⇌ H2O (s_2976) in the cytoplasm. H2O transport, cytoplasm-vacuolar membrane, no gene assigned.
- phosphate (s_1322) ⇌ phosphate (s_2977) in the cytoplasm. phosphate transport, cytoplasm-vacuolar membrane, encoded by PHO91 [YNR013C].
- H+ (s_0794) ⇌ H+ (s_3164) in the cytoplasm. H+ transport, cytoplasm-vacuolar membrane, no gene assigned.
- ATP (s_0434) ⇌ ATP (s_3341) in the cytoplasm. ATP transport, cytoplasm-vacuolar membrane, no gene assigned.
- ADP (s_0394) ⇌ ADP (s_3342) in the cytoplasm. ADP transport, cytoplasm-vacuolar membrane, no gene assigned.
- CO2 (s_0456) ⇌ CO2 (s_3165) in the cytoplasm. carbon dioxide transport, cytoplasm-vacuolar membrane, no gene assigned.
- 1-phosphatidyl-1D-myo-inositol 3,5-bisphosphate (1-16:0, 2-16:1) (s_3416) ⇌ 1-phosphatidyl-1D-myo-inositol 3,5-bisphosphate (1-16:0, 2-16:1) (s_3600) in the cytoplasm. 1-phosphatidyl-1D-myo-inositol 3,5-bisphosphate (1-16:0, 2-16:1) transport, vacuolar membrane-cytoplasm, no gene assigned.
- 1-phosphatidyl-1D-myo-inositol 3,5-bisphosphate (1-16:1, 2-16:1) (s_3417) ⇌ 1-phosphatidyl-1D-myo-inositol 3,5-bisphosphate (1-16:1, 2-16:1) (s_3601) in the cytoplasm. 1-phosphatidyl-1D-myo-inositol 3,5-bisphosphate (1-16:1, 2-16:1) transport, vacuolar membrane-cytoplasm, no gene assigned.
- 1-phosphatidyl-1D-myo-inositol 3,5-bisphosphate (1-18:0, 2-16:1) (s_3418) ⇌ 1-phosphatidyl-1D-myo-inositol 3,5-bisphosphate (1-18:0, 2-16:1) (s_3602) in the cytoplasm. 1-phosphatidyl-1D-myo-inositol 3,5-bisphosphate (1-18:0, 2-16:1) transport, vacuolar membrane-cytoplasm, no gene assigned.
- 1-phosphatidyl-1D-myo-inositol 3,5-bisphosphate (1-18:1, 2-16:1) (s_3419) ⇌ 1-phosphatidyl-1D-myo-inositol 3,5-bisphosphate (1-18:1, 2-16:1) (s_3603) in the cytoplasm. 1-phosphatidyl-1D-myo-inositol 3,5-bisphosphate (1-18:1, 2-16:1) transport, vacuolar membrane-cytoplasm, no gene assigned.
- 1-phosphatidyl-1D-myo-inositol 3,5-bisphosphate (1-16:0, 2-18:1) (s_3420) ⇌ 1-phosphatidyl-1D-myo-inositol 3,5-bisphosphate (1-16:0, 2-18:1) (s_3604) in the cytoplasm. 1-phosphatidyl-1D-myo-inositol 3,5-bisphosphate (1-16:0, 2-18:1) transport, vacuolar membrane-cytoplasm, no gene assigned.
- 1-phosphatidyl-1D-myo-inositol 3,5-bisphosphate (1-16:1, 2-18:1) (s_3421) ⇌ 1-phosphatidyl-1D-myo-inositol 3,5-bisphosphate (1-16:1, 2-18:1) (s_3605) in the cytoplasm. 1-phosphatidyl-1D-myo-inositol 3,5-bisphosphate (1-16:1, 2-18:1) transport, vacuolar membrane-cytoplasm, no gene assigned.
- 1-phosphatidyl-1D-myo-inositol 3,5-bisphosphate (1-18:0, 2-18:1) (s_3422) ⇌ 1-phosphatidyl-1D-myo-inositol 3,5-bisphosphate (1-18:0, 2-18:1) (s_3606) in the cytoplasm. 1-phosphatidyl-1D-myo-inositol 3,5-bisphosphate (1-18:0, 2-18:1) transport, vacuolar membrane-cytoplasm, no gene assigned.
- 1-phosphatidyl-1D-myo-inositol 3,5-bisphosphate (1-18:1, 2-18:1) (s_3423) ⇌ 1-phosphatidyl-1D-myo-inositol 3,5-bisphosphate (1-18:1, 2-18:1) (s_3607) in the cytoplasm. 1-phosphatidyl-1D-myo-inositol 3,5-bisphosphate (1-18:1, 2-18:1) transport, vacuolar membrane-cytoplasm, no gene assigned.